Pathway: Carbon fixation in photosynthetic organisms - Virgibacillus sp. SK37
KEGG pathway vir00710
Organism: Virgibacillus sp. SK37 (Prokaryotes > Bacteria > Bacilli > Virgibacillus)
Genes are placed on KEGG's reference pathway by orthology. The organism may not use every step.
Class: Metabolism > Energy metabolism

CAM (Crassulacean acid metabolism), dark (module M00168, complete in this genome)
1. Phosphoenolpyruvate + CO2 => Oxaloacetate. Orthophosphate + Oxaloacetate <=> H2O + Phosphoenolpyruvate + CO2 (R00345, EC 4.1.1.31). Catalysed by phosphoenolpyruvate carboxylase: X953_19240.
2. Oxaloacetate => (S)-Malate. (S)-Malate + NAD+ <=> Oxaloacetate + NADH + H+ (R00342, EC 1.1.1.37). Catalysed by malate dehydrogenase: X953_08735.

Reductive pentose phosphate cycle (Calvin cycle) (module M00165, partly present)
1. CO2 + D-Ribulose 1,5-bisphosphate => 3-Phospho-D-glycerate. Reaction R00024. No gene is listed for this step.
2. 3-Phospho-D-glycerate => 3-Phospho-D-glyceroyl phosphate. ATP + 3-Phospho-D-glycerate <=> ADP + 3-Phospho-D-glyceroyl phosphate (R01512, EC 2.7.2.3). Catalysed by phosphoglycerate kinase: pgk (X953_13805).
3. 3-Phospho-D-glyceroyl phosphate => D-Glyceraldehyde 3-phosphate. D-Glyceraldehyde 3-phosphate + Orthophosphate + NAD+ <=> 3-Phospho-D-glyceroyl phosphate + NADH + H+ (R01061, EC 1.2.1.12, 1.2.1.59). Catalysed by glyceraldehyde 3-phosphate dehydrogenase (phosphorylating): gapA (X953_13810); glyceraldehyde-3-phosphate dehydrogenase (NAD(P)+) (phosphorylating): gapA (X953_08770). Alternatively: D-Glyceraldehyde 3-phosphate + Orthophosphate + NADP+ <=> 3-Phospho-D-glyceroyl phosphate + NADPH + H+ (R01063, EC 1.2.1.59). Catalysed by glyceraldehyde-3-phosphate dehydrogenase (NAD(P)+) (phosphorylating): gapA.
4. D-Glyceraldehyde 3-phosphate <=> Glycerone phosphate (R01015, EC 5.3.1.1). Catalysed by triosephosphate isomerase (TIM): tpiA (X953_13800).
5. D-Glyceraldehyde 3-phosphate + Glycerone phosphate => D-Fructose 1,6-bisphosphate. D-Fructose 1,6-bisphosphate <=> Glycerone phosphate + D-Glyceraldehyde 3-phosphate (R01068, EC 4.1.2.13). Catalysed by fructose-bisphosphate aldolase, class I: X953_07480; fructose-bisphosphate aldolase, class II: X953_17420.
6. D-Fructose 1,6-bisphosphate => D-Fructose 6-phosphate. D-Fructose 1,6-bisphosphate + H2O <=> D-Fructose 6-phosphate + Orthophosphate (R00762, EC 3.1.3.11). Catalysed by fructose-1,6-bisphosphatase II: glpX (X953_17405); fructose-1,6-bisphosphatase III: X953_04220.
7. D-Fructose 6-phosphate + D-Glyceraldehyde 3-phosphate <=> D-Erythrose 4-phosphate + D-Xylulose 5-phosphate (R01067, EC 2.2.1.1). Catalysed by transketolase: X953_11440.
8. D-Erythrose 4-phosphate + Glycerone phosphate => Sedoheptulose 1,7-bisphosphate. Sedoheptulose 1,7-bisphosphate <=> Glycerone phosphate + D-Erythrose 4-phosphate (R01829, EC 4.1.2.13). Catalysed by fructose-bisphosphate aldolase, class I: X953_07480; fructose-bisphosphate aldolase, class II: X953_17420.
9. From the product of step 7: D-Erythrose 4-phosphate + D-Fructose 6-phosphate => Sedoheptulose 7-phosphate + D-Glyceraldehyde 3-phosphate. Sedoheptulose 7-phosphate + D-Glyceraldehyde 3-phosphate <=> D-Erythrose 4-phosphate + D-Fructose 6-phosphate (R08575, EC 2.2.1.2). Catalysed by transaldolase: X953_17415.
10. From the product of step 8: Sedoheptulose 1,7-bisphosphate => Sedoheptulose 7-phosphate. Reaction R01845. No gene is listed for this step.
11. Sedoheptulose 7-phosphate + D-Glyceraldehyde 3-phosphate <=> D-Ribose 5-phosphate + D-Xylulose 5-phosphate (R01641, EC 2.2.1.1). Catalysed by transketolase: X953_11440.
12. D-Ribose 5-phosphate <=> D-Ribulose 5-phosphate (R01056, EC 5.3.1.6). Catalysed by ribose 5-phosphate isomerase A: X953_14595; ribose 5-phosphate isomerase B: X953_17340.
13. From the product of step 11: D-Xylulose 5-phosphate => D-Ribulose 5-phosphate. D-Ribulose 5-phosphate <=> D-Xylulose 5-phosphate (R01529, EC 5.1.3.1). Catalysed by ribulose-phosphate 3-epimerase: X953_12175.
14. D-Ribulose 5-phosphate => D-Ribulose 1,5-bisphosphate. Reaction R01523. No gene is listed for this step.

Further reactions
  Oxaloacetate => Phosphoenolpyruvate. ATP + Oxaloacetate <=> ADP + Phosphoenolpyruvate + CO2 (R00341, EC 4.1.1.49). Catalysed by phosphoenolpyruvate carboxykinase (ATP): X953_13220.

Modules complete in this genome
  CAM (Crassulacean acid metabolism), dark (M00168)
